model_acidophilus_test (BioSystemsUM/biomeneco): Phenylalanine, tyrosine and tryptophan biosynthesis
Organism: an organism or community that the file does not name
3 reactions.

1. L-Serine + Indoleglycerol phosphate <=> L-Tryptophan + D-Glyceraldehyde 3-phosphate + H2O (R02722_in), EC 4.2.1.20
   Indoleglycerol phosphate + L-Serine <-> H2O + L-Tryptophan + D-Glyceraldehyde 3-phosphate  (inside)

2. L-Phenylalanine + 2-Oxoglutarate <=> Phenylpyruvate + L-Glutamate (R00694_in), EC 2.6.1.57, 2.6.1.5, 2.6.1.1, 2.6.1.9
   2-Oxoglutarate + L-Phenylalanine <-> L-Glutamate + Phenylpyruvate  (inside)

3. L-Phenylalanine + Pyruvate <=> Phenylpyruvate + L-Alanine (R00692_in), EC 2.6.1.58
   Pyruvate + L-Phenylalanine <-> L-Alanine + Phenylpyruvate  (inside)